Methanosarcina_barkeri_str__Fusaro_SEED_model (Waschina/gapseqEval): D-Glutamine and D-glutamate metabolism
Organism: Methanosarcina barkeri
4 reactions and 1 gene.
The model file names no subsystems; reactions are grouped by the subsystem or pathway that their identifiers have in BiGG, VMH, KEGG or MetaCyc, so a group may be only a fragment of its pathway.

1. UDP-N-acetylmuramate:L-alanine ligase (ADP-forming) (rxn02286_c0), EC 6.3.2.8
   UDP-MurNAc + ATP + L-Alanine -> ADP + H+ + Phosphate + UDP-N-acetylmuramoyl-L-alanine  (cytosol_0)
   Genes: unknown gene

2. UDP-N-acetylmuramoyl-L-alanine:D-glutamate ligase(ADP-forming) (rxn02008_c0), EC 6.3.2.9
   UDP-N-acetylmuramoyl-L-alanine + D-Glutamate + ATP -> UDP-N-acetylmuramoyl-L-alanyl-D-glutamate + H+ + Phosphate + ADP  (cytosol_0)
   Genes: unknown gene

3. glutamate racemase (rxn00193_c0), EC 5.1.1.3
   L-Glutamate -> D-Glutamate  (cytosol_0)
   Genes: unknown gene

4. D glutamate hydro lyase cyclizing 5 oxo D proline forming (rxn01157_c0), EC 4.2.1.48
   D-Glutamate <-> H2O + 5-Oxo-D-proline  (cytosol_0)
   Genes: fig|269797.17.peg.2274